One subsystem of AGORA2 Staphylococcus epidermidis NIH05005, a genome-scale metabolic model of Staphylococcus epidermidis NIH05005, version 2.01: 13 reactions and 25 genes.

1. Glycine oxidase, EC 1.4.3.19
   Glycine + O2 -> Hydrogen peroxide + Iminoglycine  (cytosol)
   Genes: 979220.3.1567.peg

2. Thiazole synthase
   1-deoxy-D-xylulose 5-phosphate + Iminoglycine + Thiocarboxy-[ThiS protein] <-> 2-[(2R,5Z)-2-Carboxy-4-methylthiazol-5(2H)-ylidene]ethyl phosphate + 2 H2O + H+ + [ThiS protein]  (cytosol)
   Genes: 979220.3.1569.peg

3. Glycine oxidase, EC 1.4.3.19, 1.4.3.3
   Glycine + H2O + O2 -> glyoxylate + Hydrogen peroxide + Ammonium  (cytosol)
   Genes: WP_002456682.1 or HMPREF9974_RS04080

4. tRNA uracil 4-sulfurtransferase
   Adenylyl-[ThiS protein] + S-sulfanylcysteine-[IscS protein] + NADPH <-> AMP + HS-[IscS protein] + NADP+ + Thiocarboxy-[ThiS protein]  (cytosol)
   Genes: 979220.3.1689_15.peg

5. thiazole phosphate synthesis
   ATP + L-cysteine + 1-deoxy-D-xylulose 5-phosphate + L-tyrosine -> 4-Hydroxy-benzyl alcohol + 4-Methyl-5-(2-phosphoethyl)-thiazole + L-alanine + AMP + CO2 + H2O + H+ + Diphosphate  (cytosol)
   Genes: (HMPREF9974_RS08440 or WP_002438997.1 or EQW00_RS06155 [WP_001830848.1]) and unknown genes and HMPREF9974_RS04065 and HMPREF9974_RS04075 and HMPREF9974_RS04070

6. thiamine-phosphate diphosphorylase, EC 2.5.1.3
   2-Methyl-4-amino-5-hydroxymethylpyrimidine diphosphate + 4-Methyl-5-(2-phosphoethyl)-thiazole + H+ -> Diphosphate + Thiamin monophosphate  (cytosol)
   Genes: HMPREF9974_RS0111885 or HMPREF9974_RS02990

7. thiamine-phosphate kinase, EC 2.7.4.16
   ATP + Thiamin monophosphate -> ADP + Thiamine diphosphate  (cytosol)
   Genes: HMPREF9974_RS11225 or EQW00_RS10825 [WP_001832075.1]

8. Thiamine-phosphate diphosphorylase
   2-Methyl-4-amino-5-hydroxymethylpyrimidine diphosphate + 4-Methyl-5-[2-(phosphonooxy)ethyl]-1,3-thiazole-2-carboxylate + 2 H+ <-> CO2 + Diphosphate + Thiamin monophosphate  (cytosol)
   Genes: 979220.3.1566_5.peg or 979220.3.1781_5.peg

9. Thiamin Pyrophosphokinase (Ec 2.7.6.2)
   ATP + Thiamin -> AMP + H+ + Thiamine diphosphate  (cytosol)
   Genes: HMPREF9974_RS07380

10. thiaminase, EC 3.5.99.2
   H2O + Thiamin -> 4-Amino-5-hydroxymethyl-2-methylpyrimidine + 4-Methyl-5-(2-hydroxyethyl)-thiazole + H+  (cytosol)
   Genes: HMPREF9974_RS02975 or (HMPREF9974_RS11115 or nagB [WP_001832077.1])

11. hydroxymethylpyrimidine kinase (ATP), EC 2.7.1.49
   4-Amino-5-hydroxymethyl-2-methylpyrimidine + ATP -> 4-Amino-2-methyl-5-phosphomethylpyrimidine + ADP + H+  (cytosol)
   Genes: HMPREF9974_RS02980

12. phosphomethylpyrimidine kinase, EC 2.7.4.7
   4-Amino-2-methyl-5-phosphomethylpyrimidine + ATP -> 2-Methyl-4-amino-5-hydroxymethylpyrimidine diphosphate + ADP  (cytosol)
   Genes: 979220.3.1783_18.peg

13. hydroxyethylthiazole kinase, EC 2.7.1.50
   4-Methyl-5-(2-hydroxyethyl)-thiazole + ATP -> 4-Methyl-5-(2-phosphoethyl)-thiazole + ADP + H+  (cytosol)
   Genes: HMPREF9974_RS02985 or thiM [WP_002469583.1]

Subsystem: Thiamine metabolism